GCF_000008765.1-checkpoint (canc1993/cheshire-gapfilling): Membrane Lipid Metabolism
Organism: an organism or community that the file does not name
48 reactions and 33 genes.
The model file names no subsystems; reactions are grouped by the subsystem or pathway that their identifiers have in BiGG, VMH, KEGG or MetaCyc, so a group may be only a fragment of its pathway.

- 2 Acetyl-CoA ⇌ Acetoacetyl-CoA + CoA in the cytosol. Acetyl-CoA C-acetyltransferase (EC 2.3.1.9), encoded by G_NP_149242_1 or NP_349476.1.
- Acetoacetyl-CoA + H+ + NADH ⇌ (S)-3-Hydroxybutanoyl-CoA + NAD+ in the cytosol. 3-hydroxyacyl-CoA dehydrogenase (acetoacetyl-CoA) (EC 1.1.1.35), encoded by G_NP_348628_1 or NP_348635.1 or NP_349314.1.
- (S)-3-Hydroxybutanoyl-CoA ⇌ Crotonoyl-CoA + H2O in the cytosol. 3-hydroxyacyl-CoA dehydratase (3-hydroxybutanoyl-CoA) (EC 4.2.1.55), encoded by G_NP_348628_1 or NP_348631.1 or NP_348635.1 or NP_349318.1.
- Butanoyl-CoA + FAD ⇌ Crotonoyl-CoA + FADH2 in the cytosol. Acyl-CoA dehydrogenase (butanoyl-CoA) (EC 1.3.99.3), encoded by NP_349317.1.
- (S)-3-Hydroxybutanoyl-CoA + NAD+ → Acetoacetyl-CoA + H+ + NADH in the cytosol. 3-hydroxyacyl-CoA dehydrogenase (acetoacetyl-CoA) (EC 1.1.1.35), encoded by G_NP_346765_1 or NP_348628.1 or NP_348631.1 or NP_348635.1.
- Acetyl-CoA + Butanoyl-CoA ⇌ 3-Oxohexanoyl-CoA + CoA in the cytosol. Acetyl-CoA C-acyltransferase (butanoyl-CoA) (r) (EC 2.3.1.9), no gene assigned.
- 3-Oxohexanoyl-CoA + H+ + NADH ⇌ (S)-3-Hydroxyhexanoyl-CoA + NAD+ in the cytosol. 3-hydroxyacyl-CoA dehydrogenase (3-oxohexanoyl-CoA) (EC 1.1.1.35), encoded by G_NP_348628_1 or NP_348635.1 or NP_349314.1.
- (S)-3-Hydroxyhexanoyl-CoA ⇌ H2O + Trans-Hex-2-enoyl-CoA in the cytosol. 3-hydroxyacyl-CoA dehydratase (3-hydroxyhexanoyl-CoA) (EC 4.2.1.74), encoded by G_NP_348628_1 or NP_348635.1 or NP_349318.1.
- FAD + Hexanoyl-CoA (n-C6:0CoA) ⇌ FADH2 + Trans-Hex-2-enoyl-CoA in the cytosol. Acyl-CoA dehydrogenase (hexanoyl-CoA) (EC 1.3.99.3), encoded by NP_349317.1.
- (S)-3-Hydroxyhexanoyl-CoA + NAD+ → 3-Oxohexanoyl-CoA + H+ + NADH in the cytosol. 3-hydroxyacyl-CoA dehydrogenase (3-oxohexanoyl-CoA) (EC 1.1.1.35), encoded by G_NP_346765_1 or NP_348628.1 or NP_348635.1.
- Acetyl-CoA + Dodecanoyl-CoA (n-C12:0CoA) ⇌ 3-Oxotetradecanoyl-CoA + CoA in the cytosol. Acetyl-CoA C-acyltransferase (dodecanoyl-CoA) (r) (EC 2.3.1.9), no gene assigned.
- 3-Oxotetradecanoyl-CoA + H+ + NADH ⇌ (S)-3-Hydroxytetradecanoyl-CoA + NAD+ in the cytosol. 3-hydroxyacyl-CoA dehydrogenase (3-oxotetradecanoyl-CoA) (EC 1.1.1.35), encoded by G_NP_348628_1 or NP_348635.1 or NP_349314.1.
- (S)-3-Hydroxytetradecanoyl-CoA ⇌ H2O + Trans-Tetradec-2-enoyl-CoA in the cytosol. 3-hydroxyacyl-CoA dehydratase (3-hydroxytetradecanoyl-CoA) (EC 4.2.1.74), encoded by G_NP_348628_1 or NP_348635.1 or NP_349318.1.
- FAD + Tetradecanoyl-CoA (n-C14:0CoA) ⇌ FADH2 + Trans-Tetradec-2-enoyl-CoA in the cytosol. Acyl-CoA dehydrogenase (tetradecanoyl-CoA) (EC 1.3.99.3), encoded by NP_349317.1.
- Tetradecenoyl-CoA (n-C14:1CoA) ⇌ Trans-Tetradec-2-enoyl-CoA in the cytosol. 3-cis-2-trans-enoyl-CoA isomerase (EC 5.3.3.8), encoded by G_NP_346765_1 or NP_349318.1.
- (S)-3-Hydroxytetradecanoyl-CoA + NAD+ → 3-Oxotetradecanoyl-CoA + H+ + NADH in the cytosol. 3-hydroxyacyl-CoA dehydrogenase (3-oxotetradecanoyl-CoA) (EC 1.1.1.35), encoded by G_NP_346765_1 or NP_348628.1 or NP_348635.1.
- Acetyl-CoA + ATP + Bicarbonate → ADP + H+ + Malonyl-CoA + Phosphate in the cytosol. Acetyl-CoA carboxylase (EC 6.4.1.2), encoded by G_NP_349267_1 or NP_350151.1 or NP_350152.1 or NP_350153.1 or NP_350155.1 or (G_NP_349267_1 and NP_350152.1) or (G_NP_349267_1 and NP_350155.1) or (G_NP_350151_1 and NP_350152.1) or (G_NP_350151_1 and NP_350153.1) or (G_NP_350151_1 and NP_350155.1) or (G_NP_350152_1 and NP_350153.1) or (G_NP_350152_1 and NP_350155.1) or (G_NP_350151_1 and NP_350152.1 and NP_350153.1) or (G_NP_350151_1 and NP_350152.1 and NP_350155.1) or (G_NP_350151_1 and NP_350153.1 and NP_350155.1) or (G_NP_350152_1 and NP_350153.1 and NP_350155.1) or (G_NP_349267_1 and NP_350151.1 and NP_350152.1 and NP_350155.1) or (G_NP_350151_1 and NP_350152.1 and NP_350153.1 and NP_350155.1) or (G_NP_346854_1 and NP_350151.1 and NP_350152.1 and NP_350153.1 and NP_350155.1).
- Acyl carrier protein + Malonyl-CoA ⇌ CoA + Malonyl-[acyl-carrier protein] in the cytosol. Malonyl-CoA-ACP transacylase (EC 2.3.1.86), encoded by G_NP_348373_1 or NP_348638.1 or NP_350158.1 or (G_NP_348373_1 and NP_350158.1).
- Acetoacetyl-ACP + 17 H+ + 5 Malonyl-[acyl-carrier protein] + 12 NADPH → 5 Acyl carrier protein + 5 CO2 + 6 H2O + Myristoyl-ACP (n-C14:0ACP) + 12 NADP+ in the cytosol. Fatty acid biosynthesis (n-C14:0), encoded by G_NP_348627_1 and NP_350154.1.
- Acyl carrier protein + Acetyl-CoA ⇌ Acetyl-ACP + CoA in the cytosol. Acetyl-CoA ACP transacylase (EC 2.3.1.86), encoded by G_NP_348373_1 or NP_350156.1 or NP_350161.1 or (G_NP_348373_1 and NP_350161.1).
- Acetyl-ACP + H+ + Malonyl-[acyl-carrier protein] → Acyl carrier protein + Acetoacetyl-ACP + CO2 in the cytosol. Beta-ketoacyl-ACP synthase (EC 2.3.1.86), encoded by G_NP_149252_1 or NP_348627.1 or NP_349947.1 or NP_350156.1 or NP_350161.1 or (G_NP_350156_1 and NP_350161.1).
- Acetoacetyl-ACP + 20 H+ + 6 Malonyl-[acyl-carrier protein] + 14 NADPH → 6 Acyl carrier protein + 6 CO2 + 7 H2O + 14 NADP+ + Palmitoyl-ACP (n-C16:0ACP) in the cytosol. Fatty acid biosynthesis (n-C16:0), encoded by G_NP_348627_1 and NP_350154.1.
- Acetoacetyl-ACP + 22 H+ + 7 Malonyl-[acyl-carrier protein] + 15 NADPH → 7 Acyl carrier protein + 7 CO2 + 8 H2O + 15 NADP+ + Cis-octadec-11-enoyl-[acyl-carrier protein] (n-C18:1) in the cytosol. Fatty acid biosynthesis (n-C18:1), encoded by G_NP_348627_1 and NP_350154.1.
- Acetyl-CoA + H+ + Malonyl-[acyl-carrier protein] → Acetoacetyl-ACP + CO2 + CoA in the cytosol. Beta-ketoacyl-ACP synthase (2) (EC 2.3.1.180), encoded by G_NP_350156_1 or NP_350161.1 or (G_NP_350156_1 and NP_350161.1).
- Dodecanoyl-ACP (n-C12:0ACP) + 2 H+ + Malonyl-[acyl-carrier protein] + NADPH → (R)-3-Hydroxytetradecanoyl-[acyl-carrier protein] + Acyl carrier protein + CO2 + NADP+ in the cytosol. 3-hydroxy-myristoyl-ACP synthesis, encoded by (G_NP_348051_1 and NP_350156.1 and NP_350161.1) or (G_NP_349927_1 and NP_350156.1 and NP_350161.1) or (G_NP_350156_1 and NP_350157.1 and NP_350161.1).
- H+ + Malonyl-[acyl-carrier protein] → Acetyl-ACP + CO2 in the cytosol. Malonyl-ACP decarboxylase (EC 4.1.1.87), encoded by G_NP_349947_1 or NP_350156.1 or NP_350161.1.
- FAD + Octanoyl-CoA (n-C8:0CoA) ⇌ FADH2 + Trans-Oct-2-enoyl-CoA in the cytosol. Acyl-CoA dehydrogenase (octanoyl-CoA) (EC 1.3.99.3), encoded by NP_349317.1.
- (S)-3-Hydroxyoctanoyl-CoA ⇌ H2O + Trans-Oct-2-enoyl-CoA in the cytosol. 3-hydroxyacyl-CoA dehydratase (3-hydroxyoctanoyl-CoA) (EC 4.2.1.74), encoded by G_NP_348628_1 or NP_348635.1 or NP_349318.1.
- Decanoyl-CoA (n-C10:0CoA) + FAD ⇌ Trans-Dec-2-enoyl-CoA + FADH2 in the cytosol. Acyl-CoA dehydrogenase (decanoyl-CoA) (EC 1.3.99.3), encoded by NP_349317.1.
- (S)-3-Hydroxydecanoyl-CoA ⇌ Trans-Dec-2-enoyl-CoA + H2O in the cytosol. 3-hydroxyacyl-CoA dehydratase (3-hydroxydecanoyl-CoA) (EC 4.2.1.74), encoded by G_NP_348628_1 or NP_348635.1 or NP_349318.1.
- Dodecanoyl-CoA (n-C12:0CoA) + FAD → Trans-Dodec-2-enoyl-CoA + FADH2 in the cytosol. Acyl-CoA dehydrogenase (dodecanoyl-CoA) (EC 1.3.99.3), encoded by NP_349317.1.
- (S)-3-Hydroxydodecanoyl-CoA ⇌ Trans-Dodec-2-enoyl-CoA + H2O in the cytosol. 3-hydroxyacyl-CoA dehydratase (3-hydroxydodecanoyl-CoA) (EC 4.2.1.74), encoded by G_NP_348628_1 or NP_348635.1 or NP_349318.1.
- FAD + Palmitoyl-CoA (n-C16:0CoA) ⇌ FADH2 + Trans-Hexadec-2-enoyl-CoA in the cytosol. Acyl-CoA dehydrogenase (hexadecanoyl-CoA) (EC 1.3.99.3), encoded by NP_349317.1.
- Hexadecenoyl-CoA (n-C16:1CoA) ⇌ Trans-Hexadec-2-enoyl-CoA in the cytosol. 3-cis-2-trans-enoyl-CoA isomerase (EC 5.3.3.8), encoded by G_NP_346765_1 or NP_349318.1.
- (S)-3-Hydroxyhexadecanoyl-CoA ⇌ H2O + Trans-Hexadec-2-enoyl-CoA in the cytosol. 3-hydroxyacyl-CoA dehydratase (3-hydroxyhexadecanoyl-CoA) (EC 4.2.1.74), encoded by G_NP_348628_1 or NP_348635.1 or NP_349318.1.
- FAD + Stearoyl-CoA (n-C18:0CoA) ⇌ FADH2 + Trans-Octadec-2-enoyl-CoA in the cytosol. Acyl-CoA dehydrogenase (octadecanoyl-CoA), encoded by NP_349317.1.
- Octadecenoyl-CoA (n-C18:1CoA) ⇌ Trans-Octadec-2-enoyl-CoA in the cytosol. 3-cis-2-trans-enoyl-CoA isomerase (EC 5.3.3.8), encoded by G_NP_346765_1 or NP_349318.1.
- (S)-3-Hydroxyoctadecanoyl-CoA ⇌ H2O + Trans-Octadec-2-enoyl-CoA in the cytosol. 3-hydroxyacyl-CoA dehydratase (3-hydroxyoctadecanoyl-CoA) (EC 4.2.1.134), encoded by G_NP_348628_1 or NP_348635.1 or NP_349318.1 or NP_350154.1.
- 3-Oxooctanoyl-CoA + H+ + NADH ⇌ (S)-3-Hydroxyoctanoyl-CoA + NAD+ in the cytosol. 3-hydroxyacyl-CoA dehydrogenase (3-oxooctanoyl-CoA) (EC 1.1.1.35), encoded by G_NP_348628_1 or NP_348635.1 or NP_349314.1.
- (S)-3-Hydroxyoctanoyl-CoA + NAD+ → 3-Oxooctanoyl-CoA + H+ + NADH in the cytosol. 3-hydroxyacyl-CoA dehydrogenase (3-oxooctanoyl-CoA) (EC 1.1.1.35), encoded by G_NP_346765_1 or NP_348628.1 or NP_348635.1.
- 3-Oxodecanoyl-CoA + H+ + NADH ⇌ (S)-3-Hydroxydecanoyl-CoA + NAD+ in the cytosol. 3-hydroxyacyl-CoA dehydrogenase (3-oxodecanoyl-CoA) (EC 1.1.1.35), encoded by G_NP_348628_1 or NP_348635.1 or NP_349314.1.
- (S)-3-Hydroxydecanoyl-CoA + NAD+ → 3-Oxodecanoyl-CoA + H+ + NADH in the cytosol. 3-hydroxyacyl-CoA dehydrogenase (3-oxodecanoyl-CoA) (EC 1.1.1.35), encoded by G_NP_346765_1 or NP_348628.1 or NP_348635.1.
- 3-Oxododecanoyl-CoA + H+ + NADH ⇌ (S)-3-Hydroxydodecanoyl-CoA + NAD+ in the cytosol. 3-hydroxyacyl-CoA dehydrogenase (3-oxododecanoyl-CoA) (EC 1.1.1.35), encoded by G_NP_348628_1 or NP_348635.1 or NP_349314.1.
- (S)-3-Hydroxydodecanoyl-CoA + NAD+ → 3-Oxododecanoyl-CoA + H+ + NADH in the cytosol. 3-hydroxyacyl-CoA dehydrogenase (3-oxododecanoyl-CoA) (EC 1.1.1.35), encoded by G_NP_346765_1 or NP_348628.1 or NP_348635.1.
- 3-Oxohexadecanoyl-CoA + H+ + NADH ⇌ (S)-3-Hydroxyhexadecanoyl-CoA + NAD+ in the cytosol. 3-hydroxyacyl-CoA dehydrogenase (3-oxohexadecanoyl-CoA) (EC 1.1.1.35), encoded by G_NP_348628_1 or NP_348635.1 or NP_349314.1.
- (S)-3-Hydroxyhexadecanoyl-CoA + NAD+ → 3-Oxohexadecanoyl-CoA + H+ + NADH in the cytosol. 3-hydroxyacyl-CoA dehydrogenase (3-oxohexadecanoyl-CoA) (EC 1.1.1.35), encoded by G_NP_346765_1 or NP_348628.1 or NP_348635.1.
- 3-Oxooctadecanoyl-CoA + H+ + NADH ⇌ (S)-3-Hydroxyoctadecanoyl-CoA + NAD+ in the cytosol. 3-hydroxyacyl-CoA dehydrogenase (3-oxooctadecanoyl-CoA), peroxisomal (EC 1.1.1.35), encoded by G_NP_348628_1 or NP_348635.1 or NP_349314.1.
- (S)-3-Hydroxyoctadecanoyl-CoA + NAD+ → 3-Oxooctadecanoyl-CoA + H+ + NADH in the cytosol. 3-hydroxyacyl-CoA dehydrogenase (3-oxooctadecanoyl-CoA) (EC 1.1.1.35), encoded by G_NP_346765_1 or NP_348628.1 or NP_348635.1.